Biosynthesis of nucleotide sugars - Dendrobium catenatum
KEGG pathway dct01250
Organism: Dendrobium catenatum (Eukaryotes > Plants > Monocots > Orchid family)
Derived from the reference map by orthology, which does not show that the pathway is active here.
Class: Pathway map

UDP-GlcNAc biosynthesis, eukaryotes, Fru-6P => UDP-GlcNAc (module M00892, complete in this genome):
1. D-Fructose 6-phosphate => D-Glucosamine 6-phosphate. L-Glutamine + D-Fructose 6-phosphate <=> L-Glutamate + D-Glucosamine 6-phosphate (R00768, EC 2.6.1.16). Catalysed by glutamine---fructose-6-phosphate transaminase (isomerizing): 110114490.
2. D-Glucosamine 6-phosphate => N-Acetyl-D-glucosamine 6-phosphate. Acetyl-CoA + D-Glucosamine 6-phosphate <=> CoA + N-Acetyl-D-glucosamine 6-phosphate (R02058, EC 2.3.1.4). Catalysed by glucosamine-phosphate N-acetyltransferase: 110106181.
3. N-Acetyl-D-glucosamine 6-phosphate <=> N-Acetyl-alpha-D-glucosamine 1-phosphate (R08193, EC 5.4.2.3). Catalysed by phosphoacetylglucosamine mutase: 110111455.
4. N-Acetyl-alpha-D-glucosamine 1-phosphate => UDP-N-acetyl-alpha-D-glucosamine. UTP + N-Acetyl-alpha-D-glucosamine 1-phosphate <=> Diphosphate + UDP-N-acetyl-alpha-D-glucosamine (R00416, EC 2.7.7.23). Catalysed by UDP-N-acetylglucosamine/UDP-N-acetylgalactosamine diphosphorylase: 110116189.

UDP-Glc biosynthesis, Glc => UDP-Glc (module M00549, complete in this genome):
1. alpha-D-Glucose => alpha-D-Glucose 6-phosphate. ATP + alpha-D-Glucose <=> ADP + alpha-D-Glucose 6-phosphate (R01786, EC 2.7.1.1). Catalysed by hexokinase: 110095985, 110098503, 110105045, 110114236.
2. alpha-D-Glucose 6-phosphate => D-Glucose 1-phosphate. D-Glucose 1-phosphate <=> alpha-D-Glucose 6-phosphate (R00959, EC 5.4.2.2). Catalysed by phosphoglucomutase: 110110112, 110115522.
3. D-Glucose 1-phosphate => UDP-glucose. UTP + D-Glucose 1-phosphate <=> Diphosphate + UDP-glucose (R00289, EC 2.7.7.64, 2.7.7.9). Catalysed by UTP--glucose-1-phosphate uridylyltransferase: 110093903; UDP-sugar pyrophosphorylase: 110114106.

UDP-Xyl/L-Ara biosynthesis, UDP-Glc => UDP-Xyl => UDP-L-Ala (module M00997, complete in this genome):
1. UDP-glucose => UDP-glucuronate. UDP-glucose + H2O + 2 NAD+ <=> UDP-glucuronate + 2 NADH + 2 H+ (R00286, EC 1.1.1.22). Catalysed by UDPglucose 6-dehydrogenase: 110097781, 110114093.
2. UDP-glucuronate => UDP-D-xylose. UDP-glucuronate <=> UDP-D-xylose + CO2 (R01384, EC 4.1.1.35). Catalysed by UDP-glucuronate decarboxylase: 110099963, 110100007, 110104453, 110104470, 110105948, 110113156; UDP-apiose/xylose synthase: 110100478.
3. UDP-D-xylose <=> UDP-L-arabinose. UDP-L-arabinose <=> UDP-D-xylose (R01473, EC 5.1.3.5). Catalysed by UDP-arabinose 4-epimerase: 110092833, 110095720, 110096834.

UDP-L-Rha biosynthesis, UDP-Glc => UDP-L-Rha (module M01021, complete in this genome):
1. UDP-glucose => UDP-4-dehydro-6-deoxy-D-glucose. UDP-glucose <=> UDP-4-dehydro-6-deoxy-D-glucose + H2O (R00293, EC 4.2.1.76). Catalysed by UDP-glucose 4,6-dehydratase: 110100372, 110105917.
2. UDP-4-dehydro-6-deoxy-D-glucose <=> UDP-4-keto-rhamnose (R08704, EC 1.1.1.-, 5.1.3.-). Catalysed by 3,5-epimerase/4-reductase: 110114251.
3. UDP-4-keto-rhamnose => UDP-L-rhamnose. UDP-4-keto-rhamnose + NADPH + H+ <=> UDP-L-rhamnose + NADP+ (R08705, EC 1.1.1.-). Catalysed by 3,5-epimerase/4-reductase: 110114251.

UDP-GlcA biosynthesis, myo-inositol => GlcA => UDP-GlcA (module M00994, complete in this genome):
1. myo-Inositol => D-Glucuronate. myo-Inositol + Oxygen <=> D-Glucuronate + H2O (R01184, EC 1.13.99.1). Catalysed by inositol oxygenase: 110092758.
2. D-Glucuronate => D-Glucuronate 1-phosphate. ATP + D-Glucuronate <=> ADP + D-Glucuronate 1-phosphate (R01476, EC 2.7.1.43). Catalysed by glucuronokinase: 110109625.
3. D-Glucuronate 1-phosphate => UDP-glucuronate. UTP + D-Glucuronate 1-phosphate <=> Diphosphate + UDP-glucuronate (R01381, EC 2.7.7.64). Catalysed by UDP-sugar pyrophosphorylase: 110114106.

GDP-Man biosynthesis, Man => GDP-Man (module M01015, complete in this genome):
1. D-Mannose => D-Mannose 6-phosphate. ATP + D-Mannose <=> ADP + D-Mannose 6-phosphate (R01326, EC 2.7.1.1). Catalysed by hexokinase: 110095985, 110098503, 110105045, 110114236.
2. D-Mannose 6-phosphate <=> D-Mannose 1-phosphate (R01818, EC 5.4.2.8). Catalysed by phosphomannomutase: 110097581.
3. D-Mannose 1-phosphate => GDP-mannose. GTP + D-Mannose 1-phosphate <=> Diphosphate + GDP-mannose (R00885, EC 2.7.7.13). Catalysed by mannose-1-phosphate guanylyltransferase: 110099269, 110103545, 110114184.

UDP-L-Ara biosynthesis, L-Ala => UDP-L-Ala (module M00998, complete in this genome):
1. L-Arabinose => beta-L-Arabinose 1-phosphate. ATP + L-Arabinose <=> ADP + beta-L-Arabinose 1-phosphate (R01754, EC 2.7.1.46). Catalysed by L-arabinokinase: 110106273.
2. beta-L-Arabinose 1-phosphate => UDP-L-arabinose. UTP + beta-L-Arabinose 1-phosphate <=> Diphosphate + UDP-L-arabinose (R03077, EC 2.7.7.64). Catalysed by UDP-sugar pyrophosphorylase: 110114106.

GDP-L-Fuc biosynthesis, GDP-Man => GDP-L-Fuc (module M01016, complete in this genome):
1. GDP-mannose => GDP-4-dehydro-6-deoxy-D-mannose. GDP-mannose <=> GDP-4-dehydro-6-deoxy-D-mannose + H2O (R00888, EC 4.2.1.47). Catalysed by GDPmannose 4,6-dehydratase: 110093839.
2. GDP-4-dehydro-6-deoxy-D-mannose => GDP-L-fucose. GDP-L-fucose + NADP+ <=> GDP-4-dehydro-6-deoxy-D-mannose + NADPH + H+ (R05692, EC 1.1.1.271). Catalysed by GDP-L-fucose synthase: 110112316.

GDP-L-Fuc biosynthesis, L-Fuc => GDP-L-Fuc (module M01001, complete in this genome):
1. L-Fucose => L-Fucose 1-phosphate. ATP + L-Fucose <=> ADP + L-Fucose 1-phosphate (R03161, EC 2.7.1.52). Catalysed by fucokinase / fucose-1-phosphate guanylyltransferase: 110094703.
2. L-Fucose 1-phosphate => GDP-L-fucose. GTP + L-Fucose 1-phosphate <=> Diphosphate + GDP-L-fucose (R01951, EC 2.7.7.30). Catalysed by fucokinase / fucose-1-phosphate guanylyltransferase: 110094703.

CMP-KDO biosynthesis, ribulose-5P => CMP-KDO (module M00063, partly present):
1. D-Ribulose 5-phosphate => D-Arabinose 5-phosphate. D-Arabinose 5-phosphate <=> D-Ribulose 5-phosphate (R01530, EC 5.3.1.13). Catalysed by arabinose-5-phosphate isomerase: 110092714, 110113323.
2. D-Arabinose 5-phosphate => 3-Deoxy-D-manno-octulosonate 8-phosphate. 3-Deoxy-D-manno-octulosonate 8-phosphate + Orthophosphate <=> Phosphoenolpyruvate + D-Arabinose 5-phosphate + H2O (R03254, EC 2.5.1.55). Catalysed by 2-dehydro-3-deoxyphosphooctonate aldolase (KDO 8-P synthase): 110110868.
3. 3-Deoxy-D-manno-octulosonate 8-phosphate => 3-Deoxy-D-manno-octulosonate. Reaction R03350. No gene is listed for this step.
4. 3-Deoxy-D-manno-octulosonate => CMP-3-deoxy-D-manno-octulosonate. CTP + 3-Deoxy-D-manno-octulosonate <=> Diphosphate + CMP-3-deoxy-D-manno-octulosonate (R03351, EC 2.7.7.38). Catalysed by 3-deoxy-manno-octulosonate cytidylyltransferase (CMP-KDO synthetase): 110115710.

Further reactions:
  D-Fructose 6-phosphate <=> D-Mannose 6-phosphate. D-Mannose 6-phosphate <=> D-Fructose 6-phosphate (R00772, EC 5.3.1.8). Catalysed by mannose-6-phosphate isomerase: 110114915.
  N-Acetyl-alpha-D-galactosamine 1-phosphate => UDP-N-acetyl-D-galactosamine. UTP + N-Acetyl-alpha-D-galactosamine 1-phosphate <=> Diphosphate + UDP-N-acetyl-D-galactosamine (R10183, EC 2.7.7.83). Catalysed by UDP-N-acetylglucosamine/UDP-N-acetylgalactosamine diphosphorylase: 110116189.
  N-Acetyl-D-glucosamine => N-Acetyl-D-glucosamine 6-phosphate. ATP + N-Acetyl-D-glucosamine <=> ADP + N-Acetyl-D-glucosamine 6-phosphate (R01201, EC 2.7.1.59). Catalysed by N-acetylglucosamine kinase: 110104974.
  alpha-D-Galactose 1-phosphate => UDP-alpha-D-galactose. UDP-glucose + alpha-D-Galactose 1-phosphate <=> D-Glucose 1-phosphate + UDP-alpha-D-galactose (R00955, EC 2.7.7.12). Catalysed by UDPglucose--hexose-1-phosphate uridylyltransferase: 110101130.
  UDP-glucuronate <=> UDP-D-galacturonate (R01385, EC 5.1.3.6). Catalysed by UDP-glucuronate 4-epimerase: 110095139, 110099687, 110108841, 110111804, 110114519.
  UDP-glucose <=> UDP-alpha-D-galactose (R00291, EC 5.1.3.2). Catalysed by UDP-glucose 4-epimerase: 110094188, 110097452, 110103346, 110110641.
  D-Glucose 1-phosphate => ADP-glucose. ATP + D-Glucose 1-phosphate <=> Diphosphate + ADP-glucose (R00948, EC 2.7.7.27). Catalysed by glucose-1-phosphate adenylyltransferase: 110091967, 110105206, 110112231.
  GDP-mannose <=> GDP-L-galactose (R00889, EC 5.1.3.18). Catalysed by GDP-D-mannose 3', 5'-epimerase: 110110035.
  GDP-mannose <=> GDP-L-gulose (R07672, EC 5.1.3.18). Catalysed by GDP-D-mannose 3', 5'-epimerase: 110110035.
  alpha-D-Glucose 6-phosphate <=> D-Fructose 6-phosphate (R13199, EC 5.3.1.9). Catalysed by glucose-6-phosphate isomerase: 110097894, 110113166.
  UDP-glucose => UDP-6-sulfoquinovose. UDP-glucose + Sulfite <=> UDP-6-sulfoquinovose + H2O (R05775, EC 3.13.1.1). Catalysed by UDP-sulfoquinovose synthase: 110093137.
  UDP-glucuronate => UDP-apiose. UDP-glucuronate <=> UDP-apiose + CO2 (R01386). Catalysed by UDP-apiose/xylose synthase: 110100478.
  UDP-L-arabinose <=> UDP-L-arabinofuranose (R09009, EC 5.4.99.30). Catalysed by reversibly glycosylated polypeptide / UDP-arabinopyranose mutase: 110103287, 110107741.
  D-Fructose => D-Fructose 6-phosphate. ATP + D-Fructose <=> ADP + D-Fructose 6-phosphate (R00760, EC 2.7.1.1, 2.7.1.4). Catalysed by hexokinase: 110095985, 110098503, 110105045, 110114236; fructokinase: 110094134, 110094136, 110094509, 110094614, 110095303, 110099222, 110105696, 110113984, 110116405.
  D-Glucosamine => D-Glucosamine 6-phosphate. ATP + D-Glucosamine <=> ADP + D-Glucosamine 6-phosphate (R01961, EC 2.7.1.1). Catalysed by hexokinase: 110095985, 110098503, 110105045, 110114236.
  D-Galacturonate => 1-Phospho-alpha-D-galacturonate. ATP + D-Galacturonate <=> ADP + 1-Phospho-alpha-D-galacturonate (R01980, EC 2.7.1.44). Catalysed by galacturonokinase: 110108982.
  N-Acetyl-D-galactosamine => N-Acetyl-alpha-D-galactosamine 1-phosphate. N-Acetyl-D-galactosamine + ATP <=> N-Acetyl-alpha-D-galactosamine 1-phosphate + ADP (R08967, EC 2.7.1.157). Catalysed by N-acetylgalactosamine kinase: 110106124.

Modules complete in this genome:
  UDP-Glc biosynthesis, Glc => UDP-Glc (M00549)
  UDP-GlcNAc biosynthesis, eukaryotes, Fru-6P => UDP-GlcNAc (M00892)
  UDP-L-Ara biosynthesis, L-Ala => UDP-L-Ala (M00998)
  GDP-L-Fuc biosynthesis, GDP-Man => GDP-L-Fuc (M01016)
  UDP-Xyl/L-Ara biosynthesis, UDP-Glc => UDP-Xyl => UDP-L-Ala (M00997)
  UDP-GlcA/GalA biosynthesis, UDP-Glc => UDP-GlcA => UDP-GalA (M00999)
  UDP-L-Rha biosynthesis, UDP-Glc => UDP-L-Rha (M01021)
  UDP-GlcA biosynthesis, myo-inositol => GlcA => UDP-GlcA (M00994)
  UDP-GlcNAc biosynthesis, GlcNAc => UDP-GlcNAc (M01003)
  GDP-Man biosynthesis, Man => GDP-Man (M01015)
  GDP-L-Fuc biosynthesis, L-Fuc => GDP-L-Fuc (M01001)
  GDP-Man biosynthesis, Fru-6P => GDP-Man (M01000)
